Pathway: Mannose type O-glycan biosynthesis - Cellvibrio sp. KY-YJ-3
KEGG pathway cek00515
Organism: Cellvibrio sp. KY-YJ-3 (Prokaryotes > Bacteria > other Gammaproteobacteria > Cellvibrio)
Projected from a reference pathway through KEGG orthologs, so not all of it need apply to this organism.
Class: Metabolism > Glycan biosynthesis and metabolism

Biosynthesis of mammalian O-mannosyl glycans is initiated by the transfer of mannose from mannose-P-Dol to serine or threonine residue, followed by extensions with N-acetylglucosamine (GlcNAc) and galactose (Gal) to generate core M1, M2 and M3 glycans. Core M1 and M2 glycans can then be further attached by fucose residues, sialic acid terminals and sulfatded glucuroinc acid terminals. Core M3 glycan is involved in the synthesis of alpha-dystroglycan, a heavily glycosylated protein found in muscle and brain tissues. Core M3 glycan contains a tandem repeat of ribitol 5-phosphate (Rbo5P) and -alpha3-GlcA-beta3-Xyl- repeating structures. Defects of genes encoding core glycans and modified core M3 glycans are associated with various congenital diseases, such as muscular dystrophies caused by reduced O-mannosylation of alpha-dystroglycan in skeletal muscles.

## Reactions
  Dolichyl phosphate D-mannose + [Protein]-L-serine => (Man)1 (Ser/Thr)1. Dolichyl phosphate D-mannose + [Protein]-L-serine <=> Dolichyl phosphate + G13027 (R07620, EC 2.4.1.109). Catalysed by dolichyl-phosphate-mannose-protein mannosyltransferase: D0B88_06780.
